ecModel_batch (SysBioChalmers/EnzymeConstrained_humanModels): Carnitine shuttle (mitochondrial) (part 1 of 2)
Organism: Homo sapiens
425 reactions and 8 genes.

reaction | equation | compartment | EC | gene rule | PMID
HMR_0160 | L-carnitine [cytosol] + O-butanoylcarnitine [mitochondria] => L-carnitine [mitochondria] + O-butanoylcarnitine [cytosol] | several | - | SLC25A20 | -
HMR_0162 | L-carnitine [mitochondria] + L-octanoylcarnitine [cytosol] => L-carnitine [cytosol] + L-octanoylcarnitine [mitochondria] | several | - | SLC25A20 | -
HMR_2596 | L-carnitine [cytosol] + O-propanoylcarnitine [mitochondria] => L-carnitine [mitochondria] + O-propanoylcarnitine [cytosol] | several | - | SLC25A20 or SLC25A29 | -
HMR_2592 | L-carnitine [mitochondria] + O-acetylcarnitine [cytosol] => L-carnitine [cytosol] + O-acetylcarnitine [mitochondria] | several | - | SLC25A20 or SLC25A29 | -
HMR 2603 | dodecanoylcarnitine [mitochondria] + L-carnitine [cytosol] => dodecanoylcarnitine [cytosol] + L-carnitine [mitochondria] | several | - | SLC22A9 or SLC22A1 or SLC25A20 or SLC25A29 or SLC22A4 | -
(reversible) | dodecanoylcarnitine [cytosol] + L-carnitine [mitochondria] => dodecanoylcarnitine [mitochondria] + L-carnitine [cytosol] | several | - | SLC22A9 or SLC22A1 or SLC25A20 or SLC25A29 or SLC22A4 | -
(arm) | CoA + dodecanoylcarnitine => pmet_HMR_2604 | mitochondria | - | CRAT or CPT2 | -
(No1) | 7.215e-06 prot_P43155 [extracellular] + pmet_HMR_2604 [mitochondria] => lauroyl-CoA [mitochondria] + L-carnitine [mitochondria] | several | - | CRAT | -
(reversible) (arm) | lauroyl-CoA + L-carnitine => pmet_HMR_2604_REV | mitochondria | - | CRAT or CPT2 | -
(reversible) (No1) | 7.215e-06 prot_P43155 [extracellular] + pmet_HMR_2604_REV [mitochondria] => CoA [mitochondria] + dodecanoylcarnitine [mitochondria] | several | - | CRAT | -
(reversible) (No2) | 0.0057438 prot_P23786 [extracellular] + pmet_HMR_2604_REV [mitochondria] => CoA [mitochondria] + dodecanoylcarnitine [mitochondria] | several | - | CPT2 | -
HMR_2600 | L-carnitine [mitochondria] + malonyl-carnitin [cytosol] => L-carnitine [cytosol] + malonyl-carnitin [mitochondria] | several | - | SLC22A9 or SLC22A1 or SLC25A20 or SLC25A29 or SLC22A4 | -
HMR_2606 | L-carnitine [cytosol] + tridecanoylcarnitine [mitochondria] => L-carnitine [mitochondria] + tridecanoylcarnitine [cytosol] | several | - | SLC22A9 or SLC22A1 or SLC25A20 or SLC25A29 or SLC22A4 | -
HMR 2667 | (9E)-octadecenoylcarnitine [cytosol] + L-carnitine [mitochondria] => (9E)-octadecenoylcarnitine [mitochondria] + L-carnitine [cytosol] | several | - | SLC22A9 or SLC22A1 or SLC25A20 or SLC25A29 or SLC22A4 | -
(reversible) | (9E)-octadecenoylcarnitine [mitochondria] + L-carnitine [cytosol] => (9E)-octadecenoylcarnitine [cytosol] + L-carnitine [mitochondria] | several | - | SLC22A9 or SLC22A1 or SLC25A20 or SLC25A29 or SLC22A4 | -
HMR 2673 | (6Z,9Z)-octadecadienoylcarnitine [cytosol] + L-carnitine [mitochondria] => (6Z,9Z)-octadecadienoylcarnitine [mitochondria] + L-carnitine [cytosol] | several | - | SLC22A9 or SLC22A1 or SLC25A20 or SLC25A29 or SLC22A4 | -
(reversible) | (6Z,9Z)-octadecadienoylcarnitine [mitochondria] + L-carnitine [cytosol] => (6Z,9Z)-octadecadienoylcarnitine [cytosol] + L-carnitine [mitochondria] | several | - | SLC22A9 or SLC22A1 or SLC25A20 or SLC25A29 or SLC22A4 | -
HMR 2691 | (8Z,11Z)-eicosadienoylcarnitine [cytosol] + L-carnitine [mitochondria] => (8Z,11Z)-eicosadienoylcarnitine [mitochondria] + L-carnitine [cytosol] | several | - | SLC22A9 or SLC22A1 or SLC25A20 or SLC25A29 or SLC22A4 | -
(reversible) | (8Z,11Z)-eicosadienoylcarnitine [mitochondria] + L-carnitine [cytosol] => (8Z,11Z)-eicosadienoylcarnitine [cytosol] + L-carnitine [mitochondria] | several | - | SLC22A9 or SLC22A1 or SLC25A20 or SLC25A29 or SLC22A4 | -
HMR 2695 | (5Z,8Z,11Z)-eicosatrienoylcarnitine [cytosol] + L-carnitine [mitochondria] => (5Z,8Z,11Z)-eicosatrienoylcarnitine [mitochondria] + L-carnitine [cytosol] | several | - | SLC22A9 or SLC22A1 or SLC25A20 or SLC25A29 or SLC22A4 | -
(reversible) | (5Z,8Z,11Z)-eicosatrienoylcarnitine [mitochondria] + L-carnitine [cytosol] => (5Z,8Z,11Z)-eicosatrienoylcarnitine [cytosol] + L-carnitine [mitochondria] | several | - | SLC22A9 or SLC22A1 or SLC25A20 or SLC25A29 or SLC22A4 | -
HMR 2715 | (6Z,9Z,12Z,15Z)-octadecatetraenoylcarnitine [cytosol] + L-carnitine [mitochondria] => (6Z,9Z,12Z,15Z)-octadecatetraenoylcarnitine [mitochondria] + L-carnitine [cytosol] | several | - | SLC22A9 or SLC22A1 or SLC25A20 or SLC25A29 or SLC22A4 | -
(reversible) | (6Z,9Z,12Z,15Z)-octadecatetraenoylcarnitine [mitochondria] + L-carnitine [cytosol] => (6Z,9Z,12Z,15Z)-octadecatetraenoylcarnitine [cytosol] + L-carnitine [mitochondria] | several | - | SLC22A9 or SLC22A1 or SLC25A20 or SLC25A29 or SLC22A4 | -
HMR 2718 | (8Z,11Z,14Z,17Z)-eicosatetraenoylcarnitine [cytosol] + L-carnitine [mitochondria] => (8Z,11Z,14Z,17Z)-eicosatetraenoylcarnitine [mitochondria] + L-carnitine [cytosol] | several | - | SLC22A9 or SLC22A1 or SLC25A20 or SLC25A29 or SLC22A4 | -
(reversible) | (8Z,11Z,14Z,17Z)-eicosatetraenoylcarnitine [mitochondria] + L-carnitine [cytosol] => (8Z,11Z,14Z,17Z)-eicosatetraenoylcarnitine [cytosol] + L-carnitine [mitochondria] | several | - | SLC22A9 or SLC22A1 or SLC25A20 or SLC25A29 or SLC22A4 | -
HMR 2722 | (5Z,8Z,11Z,14Z,17Z)-eicosapentaenoylcarnitine [cytosol] + L-carnitine [mitochondria] => (5Z,8Z,11Z,14Z,17Z)-eicosapentaenoylcarnitine [mitochondria] + L-carnitine [cytosol] | several | - | SLC22A9 or SLC22A1 or SLC25A20 or SLC25A29 or SLC22A4 | -
(reversible) | (5Z,8Z,11Z,14Z,17Z)-eicosapentaenoylcarnitine [mitochondria] + L-carnitine [cytosol] => (5Z,8Z,11Z,14Z,17Z)-eicosapentaenoylcarnitine [cytosol] + L-carnitine [mitochondria] | several | - | SLC22A9 or SLC22A1 or SLC25A20 or SLC25A29 or SLC22A4 | -
HMR 2727 | (7Z,10Z,13Z,16Z,19Z)-docosapentaenoylcarnitine [cytosol] + L-carnitine [mitochondria] => (7Z,10Z,13Z,16Z,19Z)-docosapentaenoylcarnitine [mitochondria] + L-carnitine [cytosol] | several | - | SLC22A9 or SLC22A1 or SLC25A20 or SLC25A29 or SLC22A4 | -
(reversible) | (7Z,10Z,13Z,16Z,19Z)-docosapentaenoylcarnitine [mitochondria] + L-carnitine [cytosol] => (7Z,10Z,13Z,16Z,19Z)-docosapentaenoylcarnitine [cytosol] + L-carnitine [mitochondria] | several | - | SLC22A9 or SLC22A1 or SLC25A20 or SLC25A29 or SLC22A4 | -
HMR 2734 | (11Z,14Z,17Z)-eicosatrienoylcarnitine [cytosol] + L-carnitine [mitochondria] => (11Z,14Z,17Z)-eicosatrienoylcarnitine [mitochondria] + L-carnitine [cytosol] | several | - | SLC22A9 or SLC22A1 or SLC25A20 or SLC25A29 or SLC22A4 | -
(reversible) | (11Z,14Z,17Z)-eicosatrienoylcarnitine [mitochondria] + L-carnitine [cytosol] => (11Z,14Z,17Z)-eicosatrienoylcarnitine [cytosol] + L-carnitine [mitochondria] | several | - | SLC22A9 or SLC22A1 or SLC25A20 or SLC25A29 or SLC22A4 | -
HMR 2737 | 13,16,19-docosatrienoylcarnitine [cytosol] + L-carnitine [mitochondria] => 13,16,19-docosatrienoylcarnitine [mitochondria] + L-carnitine [cytosol] | several | - | SLC22A9 or SLC22A1 or SLC25A20 or SLC25A29 or SLC22A4 | -
(reversible) | 13,16,19-docosatrienoylcarnitine [mitochondria] + L-carnitine [cytosol] => 13,16,19-docosatrienoylcarnitine [cytosol] + L-carnitine [mitochondria] | several | - | SLC22A9 or SLC22A1 or SLC25A20 or SLC25A29 or SLC22A4 | -
HMR 2740 | 10,13,16,19-docosatetraenoylcarnitine [cytosol] + L-carnitine [mitochondria] => 10,13,16,19-docosatetraenoylcarnitine [mitochondria] + L-carnitine [cytosol] | several | - | SLC22A9 or SLC22A1 or SLC25A20 or SLC25A29 or SLC22A4 | -
(reversible) | 10,13,16,19-docosatetraenoylcarnitine [mitochondria] + L-carnitine [cytosol] => 10,13,16,19-docosatetraenoylcarnitine [cytosol] + L-carnitine [mitochondria] | several | - | SLC22A9 or SLC22A1 or SLC25A20 or SLC25A29 or SLC22A4 | -
HMR 2764 | (4Z,7Z,10Z,13Z,16Z)-docosapentaenoylcarnitine [cytosol] + L-carnitine [mitochondria] => (4Z,7Z,10Z,13Z,16Z)-docosapentaenoylcarnitine [mitochondria] + L-carnitine [cytosol] | several | - | SLC22A9 or SLC22A1 or SLC25A20 or SLC25A29 or SLC22A4 | -
(reversible) | (4Z,7Z,10Z,13Z,16Z)-docosapentaenoylcarnitine [mitochondria] + L-carnitine [cytosol] => (4Z,7Z,10Z,13Z,16Z)-docosapentaenoylcarnitine [cytosol] + L-carnitine [mitochondria] | several | - | SLC22A9 or SLC22A1 or SLC25A20 or SLC25A29 or SLC22A4 | -
HMR 2772 | (13Z,16Z)-docosadienoylcarnitine [cytosol] + L-carnitine [mitochondria] => (13Z,16Z)-docosadienoylcarnitine [mitochondria] + L-carnitine [cytosol] | several | - | SLC22A9 or SLC22A1 or SLC25A20 or SLC25A29 or SLC22A4 | -
(reversible) | (13Z,16Z)-docosadienoylcarnitine [mitochondria] + L-carnitine [cytosol] => (13Z,16Z)-docosadienoylcarnitine [cytosol] + L-carnitine [mitochondria] | several | - | SLC22A9 or SLC22A1 or SLC25A20 or SLC25A29 or SLC22A4 | -
HMR 2775 | 10,13,16-docosatrienoylcarnitine [cytosol] + L-carnitine [mitochondria] => 10,13,16-docosatrienoylcarnitine [mitochondria] + L-carnitine [cytosol] | several | - | SLC22A9 or SLC22A1 or SLC25A20 or SLC25A29 or SLC22A4 | -
(reversible) | 10,13,16-docosatrienoylcarnitine [mitochondria] + L-carnitine [cytosol] => 10,13,16-docosatrienoylcarnitine [cytosol] + L-carnitine [mitochondria] | several | - | SLC22A9 or SLC22A1 or SLC25A20 or SLC25A29 or SLC22A4 | -
HMR_3519 | 4(R),8-dimethyl-nonanoyl-CoA + L-carnitine => 4,8-dimethylnonanoylcarnitine + CoA | mitochondria | - | - | -
(reversible) | 4,8-dimethylnonanoylcarnitine + CoA => 4(R),8-dimethyl-nonanoyl-CoA + L-carnitine | mitochondria | - | - | -
(reversible) | L-carnitine [mitochondria] + O-butanoylcarnitine [cytosol] => L-carnitine [cytosol] + O-butanoylcarnitine [mitochondria] | several | - | SLC25A20 | -
HMR 2609 | L-carnitine [cytosol] + tetradecanoylcarnitine [mitochondria] => L-carnitine [mitochondria] + tetradecanoylcarnitine [cytosol] | several | - | SLC22A9 or SLC22A1 or SLC25A20 or SLC25A29 or SLC22A4 | -
(reversible) | L-carnitine [mitochondria] + O-propanoylcarnitine [cytosol] => L-carnitine [cytosol] + O-propanoylcarnitine [mitochondria] | several | - | SLC25A20 or SLC25A29 | -
HMR_2612 | L-carnitine [cytosol] + tetradecenoylcarnitine(5) [mitochondria] => L-carnitine [mitochondria] + tetradecenoylcarnitine(5) [cytosol] | several | - | SLC22A9 or SLC22A1 or SLC25A20 or SLC25A29 or SLC22A4 | -
(reversible) | L-carnitine [mitochondria] + tridecanoylcarnitine [cytosol] => L-carnitine [cytosol] + tridecanoylcarnitine [mitochondria] | several | - | SLC22A9 or SLC22A1 or SLC25A20 or SLC25A29 or SLC22A4 | -
HMR_2616 | L-carnitine [cytosol] + tetradecenoylcarnitine(7) [mitochondria] => L-carnitine [mitochondria] + tetradecenoylcarnitine(7) [cytosol] | several | - | SLC22A9 or SLC22A1 or SLC25A20 or SLC25A29 or SLC22A4 | -
(reversible) | L-carnitine [mitochondria] + tetradecanoylcarnitine [cytosol] => L-carnitine [cytosol] + tetradecanoylcarnitine [mitochondria] | several | - | SLC22A9 or SLC22A1 or SLC25A20 or SLC25A29 or SLC22A4 | -
HMR 2621 | L-carnitine [cytosol] + tetradecenoylcarnitine(9) [mitochondria] => L-carnitine [mitochondria] + tetradecenoylcarnitine(9) [cytosol] | several | - | SLC22A9 or SLC22A1 or SLC25A20 or SLC25A29 or SLC22A4 | -
(reversible) | L-carnitine [mitochondria] + tetradecenoylcarnitine(5) [cytosol] => L-carnitine [cytosol] + tetradecenoylcarnitine(5) [mitochondria] | several | - | SLC22A9 or SLC22A1 or SLC25A20 or SLC25A29 or SLC22A4 | -
HMR 2624 | L-carnitine [cytosol] + pentadecanoylcarnitine [mitochondria] => L-carnitine [mitochondria] + pentadecanoylcarnitine [cytosol] | several | - | SLC22A9 or SLC22A1 or SLC25A20 or SLC25A29 or SLC22A4 | -
(reversible) | L-carnitine [mitochondria] + tetradecenoylcarnitine(7) [cytosol] => L-carnitine [cytosol] + tetradecenoylcarnitine(7) [mitochondria] | several | - | SLC22A9 or SLC22A1 or SLC25A20 or SLC25A29 or SLC22A4 | -
HMR_2629 | L-carnitine [cytosol] + L-palmitoylcarnitine [mitochondria] => L-carnitine [mitochondria] + L-palmitoylcarnitine [cytosol] | several | - | SLC22A9 or SLC22A1 or SLC25A20 or SLC25A29 or SLC22A4 | -
(reversible) | L-carnitine [mitochondria] + tetradecenoylcarnitine(9) [cytosol] => L-carnitine [cytosol] + tetradecenoylcarnitine(9) [mitochondria] | several | - | SLC22A9 or SLC22A1 or SLC25A20 or SLC25A29 or SLC22A4 | -
HMR 2634 | hexadecenoylcarnitine(9) [mitochondria] + L-carnitine [cytosol] => hexadecenoylcarnitine(9) [cytosol] + L-carnitine [mitochondria] | several | - | SLC22A9 or SLC22A1 or SLC25A20 or SLC25A29 or SLC22A4 | -
(reversible) | hexadecenoylcarnitine(9) [cytosol] + L-carnitine [mitochondria] => hexadecenoylcarnitine(9) [mitochondria] + L-carnitine [cytosol] | several | - | SLC22A9 or SLC22A1 or SLC25A20 or SLC25A29 or SLC22A4 | -
(reversible) (arm) | CoA + hexadecenoylcarnitine(9) => pmet_HMR_2635_REV | mitochondria | - | CRAT or CPT2 | -
(reversible) (No1) | 7.215e-06 prot_P43155 [extracellular] + pmet_HMR_2635_REV [mitochondria] => 7-hexadecenoyl-CoA [mitochondria] + L-carnitine [mitochondria] | several | - | CRAT | -
(arm) | 7-hexadecenoyl-CoA + L-carnitine => pmet_HMR_2635 | mitochondria | - | CRAT or CPT2 | -
(No1) | 7.215e-06 prot_P43155 [extracellular] + pmet_HMR_2635 [mitochondria] => CoA [mitochondria] + hexadecenoylcarnitine(9) [mitochondria] | several | - | CRAT | -
(No2) | 0.0057438 prot_P23786 [extracellular] + pmet_HMR_2635 [mitochondria] => CoA [mitochondria] + hexadecenoylcarnitine(9) [mitochondria] | several | - | CPT2 | -
(reversible) | L-carnitine [mitochondria] + pentadecanoylcarnitine [cytosol] => L-carnitine [cytosol] + pentadecanoylcarnitine [mitochondria] | several | - | SLC22A9 or SLC22A1 or SLC25A20 or SLC25A29 or SLC22A4 | -
HMR_2638 | L-carnitine [cytosol] + palmitoleoyl-carnitine [mitochondria] => L-carnitine [mitochondria] + palmitoleoyl-carnitine [cytosol] | several | - | SLC22A9 or SLC22A1 or SLC25A20 or SLC25A29 or SLC22A4 | -
(reversible) | L-carnitine [mitochondria] + L-palmitoylcarnitine [cytosol] => L-carnitine [cytosol] + L-palmitoylcarnitine [mitochondria] | several | - | SLC22A9 or SLC22A1 or SLC25A20 or SLC25A29 or SLC22A4 | -
HMR 2644 | heptadecanoylcarnitine [mitochondria] + L-carnitine [cytosol] => heptadecanoylcarnitine [cytosol] + L-carnitine [mitochondria] | several | - | SLC22A9 or SLC22A1 or SLC25A20 or SLC25A29 or SLC22A4 | -
(reversible) | heptadecanoylcarnitine [cytosol] + L-carnitine [mitochondria] => heptadecanoylcarnitine [mitochondria] + L-carnitine [cytosol] | several | - | SLC22A9 or SLC22A1 or SLC25A20 or SLC25A29 or SLC22A4 | -
(arm) | CoA + heptadecanoylcarnitine => pmet_HMR_2646 | mitochondria | - | CRAT or CPT2 | -
(No1) | 7.215e-06 prot_P43155 [extracellular] + pmet_HMR_2646 [mitochondria] => heptadecanoyl-CoA [mitochondria] + L-carnitine [mitochondria] | several | - | CRAT | -
(reversible) (arm) | heptadecanoyl-CoA + L-carnitine => pmet_HMR_2646_REV | mitochondria | - | CRAT or CPT2 | -
(reversible) (No1) | 7.215e-06 prot_P43155 [extracellular] + pmet_HMR_2646_REV [mitochondria] => CoA [mitochondria] + heptadecanoylcarnitine [mitochondria] | several | - | CRAT | -
(reversible) (No2) | 0.0057438 prot_P23786 [extracellular] + pmet_HMR_2646_REV [mitochondria] => CoA [mitochondria] + heptadecanoylcarnitine [mitochondria] | several | - | CPT2 | -
(reversible) | L-carnitine [mitochondria] + palmitoleoyl-carnitine [cytosol] => L-carnitine [cytosol] + palmitoleoyl-carnitine [mitochondria] | several | - | SLC22A9 or SLC22A1 or SLC25A20 or SLC25A29 or SLC22A4 | -
HMR 2649 | heptadecenoylcarnitine(7) [mitochondria] + L-carnitine [cytosol] => heptadecenoylcarnitine(7) [cytosol] + L-carnitine [mitochondria] | several | - | SLC22A9 or SLC22A1 or SLC25A20 or SLC25A29 or SLC22A4 | -
(reversible) | heptadecenoylcarnitine(7) [cytosol] + L-carnitine [mitochondria] => heptadecenoylcarnitine(7) [mitochondria] + L-carnitine [cytosol] | several | - | SLC22A9 or SLC22A1 or SLC25A20 or SLC25A29 or SLC22A4 | -
(reversible) (arm) | CoA + heptadecenoylcarnitine(7) => pmet_HMR_2650_REV | mitochondria | - | CRAT or CPT2 | -
(reversible) (No1) | 7.215e-06 prot_P43155 [extracellular] + pmet_HMR_2650_REV [mitochondria] => (10Z)-heptadecenoyl-CoA [mitochondria] + L-carnitine [mitochondria] | several | - | CRAT | -
(arm) | (10Z)-heptadecenoyl-CoA + L-carnitine => pmet_HMR_2650 | mitochondria | - | CRAT or CPT2 | -
(No1) | 7.215e-06 prot_P43155 [extracellular] + pmet_HMR_2650 [mitochondria] => CoA [mitochondria] + heptadecenoylcarnitine(7) [mitochondria] | several | - | CRAT | -
(No2) | 0.0057438 prot_P23786 [extracellular] + pmet_HMR_2650 [mitochondria] => CoA [mitochondria] + heptadecenoylcarnitine(7) [mitochondria] | several | - | CPT2 | -
(reversible) | heptadecenoylcarnitine(8) [cytosol] + L-carnitine [mitochondria] => heptadecenoylcarnitine(8) [mitochondria] + L-carnitine [cytosol] | several | - | SLC22A9 or SLC22A1 or SLC25A20 or SLC25A29 or SLC22A4 | -
HMR 2652 | heptadecenoylcarnitine(8) [mitochondria] + L-carnitine [cytosol] => heptadecenoylcarnitine(8) [cytosol] + L-carnitine [mitochondria] | several | - | SLC22A9 or SLC22A1 or SLC25A20 or SLC25A29 or SLC22A4 | -
(reversible) | L-carnitine [mitochondria] + stearoylcarnitine [cytosol] => L-carnitine [cytosol] + stearoylcarnitine [mitochondria] | several | - | SLC22A9 or SLC22A1 or SLC25A20 or SLC25A29 or SLC22A4 | -
HMR_2655 | L-carnitine [cytosol] + stearoylcarnitine [mitochondria] => L-carnitine [mitochondria] + stearoylcarnitine [cytosol] | several | - | SLC22A9 or SLC22A1 or SLC25A20 or SLC25A29 or SLC22A4 | -
(reversible) | L-carnitine [mitochondria] + octadecenoylcarnitine(5) [cytosol] => L-carnitine [cytosol] + octadecenoylcarnitine(5) [mitochondria] | several | - | SLC22A9 or SLC22A1 or SLC25A20 or SLC25A29 or SLC22A4 | -
HMR_2658 | L-carnitine [cytosol] + octadecenoylcarnitine(5) [mitochondria] => L-carnitine [mitochondria] + octadecenoylcarnitine(5) [cytosol] | several | - | SLC22A9 or SLC22A1 or SLC25A20 or SLC25A29 or SLC22A4 | -
(reversible) | L-carnitine [mitochondria] + octadecenoylcarnitine(7) [cytosol] => L-carnitine [cytosol] + octadecenoylcarnitine(7) [mitochondria] | several | - | SLC22A9 or SLC22A1 or SLC25A20 or SLC25A29 or SLC22A4 | -
HMR 2661 | L-carnitine [cytosol] + octadecenoylcarnitine(7) [mitochondria] => L-carnitine [mitochondria] + octadecenoylcarnitine(7) [cytosol] | several | - | SLC22A9 or SLC22A1 or SLC25A20 or SLC25A29 or SLC22A4 | -
(reversible) | L-carnitine [mitochondria] + L-oleoylcarnitine [cytosol] => L-carnitine [cytosol] + L-oleoylcarnitine [mitochondria] | several | - | SLC22A9 or SLC22A1 or SLC25A20 or SLC25A29 or SLC22A4 | -
HMR_2664 | L-carnitine [cytosol] + L-oleoylcarnitine [mitochondria] => L-carnitine [mitochondria] + L-oleoylcarnitine [cytosol] | several | - | SLC22A9 or SLC22A1 or SLC25A20 or SLC25A29 or SLC22A4 | -
(reversible) | L-carnitine [mitochondria] + octadecenoylcarnitine(11) [cytosol] => L-carnitine [cytosol] + octadecenoylcarnitine(11) [mitochondria] | several | - | SLC22A9 or SLC22A1 or SLC25A20 or SLC25A29 or SLC22A4 | -
HMR 2670 | L-carnitine [cytosol] + octadecenoylcarnitine(11) [mitochondria] => L-carnitine [mitochondria] + octadecenoylcarnitine(11) [cytosol] | several | - | SLC22A9 or SLC22A1 or SLC25A20 or SLC25A29 or SLC22A4 | -
(reversible) | L-carnitine [mitochondria] + nonadecanoylcarnitine [cytosol] => L-carnitine [cytosol] + nonadecanoylcarnitine [mitochondria] | several | - | SLC22A9 or SLC22A1 or SLC25A20 or SLC25A29 or SLC22A4 | -
HMR 2676 | L-carnitine [cytosol] + nonadecanoylcarnitine [mitochondria] => L-carnitine [mitochondria] + nonadecanoylcarnitine [cytosol] | several | - | SLC22A9 or SLC22A1 or SLC25A20 or SLC25A29 or SLC22A4 | -
(reversible) | eicosanoylcarnitine [cytosol] + L-carnitine [mitochondria] => eicosanoylcarnitine [mitochondria] + L-carnitine [cytosol] | several | - | SLC22A9 or SLC22A1 or SLC25A20 or SLC25A29 or SLC22A4 | -
HMR 2679 | eicosanoylcarnitine [mitochondria] + L-carnitine [cytosol] => eicosanoylcarnitine [cytosol] + L-carnitine [mitochondria] | several | - | SLC22A9 or SLC22A1 or SLC25A20 or SLC25A29 or SLC22A4 | -
(reversible) | eicosenoylcarnitine(7) [cytosol] + L-carnitine [mitochondria] => eicosenoylcarnitine(7) [mitochondria] + L-carnitine [cytosol] | several | - | SLC22A9 or SLC22A1 or SLC25A20 or SLC25A29 or SLC22A4 | -
HMR 2682 | eicosenoylcarnitine(7) [mitochondria] + L-carnitine [cytosol] => eicosenoylcarnitine(7) [cytosol] + L-carnitine [mitochondria] | several | - | SLC22A9 or SLC22A1 or SLC25A20 or SLC25A29 or SLC22A4 | -
(reversible) | eicosenoylcarnitine(9) [cytosol] + L-carnitine [mitochondria] => eicosenoylcarnitine(9) [mitochondria] + L-carnitine [cytosol] | several | - | SLC22A9 or SLC22A1 or SLC25A20 or SLC25A29 or SLC22A4 | -
HMR 2685 | eicosenoylcarnitine(9) [mitochondria] + L-carnitine [cytosol] => eicosenoylcarnitine(9) [cytosol] + L-carnitine [mitochondria] | several | - | SLC22A9 or SLC22A1 or SLC25A20 or SLC25A29 or SLC22A4 | -
(reversible) | eicosenoylcarnitine(11) [cytosol] + L-carnitine [mitochondria] => eicosenoylcarnitine(11) [mitochondria] + L-carnitine [cytosol] | several | - | SLC22A9 or SLC22A1 or SLC25A20 or SLC25A29 or SLC22A4 | -
HMR 2688 | eicosenoylcarnitine(11) [mitochondria] + L-carnitine [cytosol] => eicosenoylcarnitine(11) [cytosol] + L-carnitine [mitochondria] | several | - | SLC22A9 or SLC22A1 or SLC25A20 or SLC25A29 or SLC22A4 | -
(reversible) | heneicosanoylcarnitine [cytosol] + L-carnitine [mitochondria] => heneicosanoylcarnitine [mitochondria] + L-carnitine [cytosol] | several | - | SLC22A9 or SLC22A1 or SLC25A20 or SLC25A29 or SLC22A4 | -
HMR 2700 | heneicosanoylcarnitine [mitochondria] + L-carnitine [cytosol] => heneicosanoylcarnitine [cytosol] + L-carnitine [mitochondria] | several | - | SLC22A9 or SLC22A1 or SLC25A20 or SLC25A29 or SLC22A4 | -
(reversible) | docosanoylcarnitine [cytosol] + L-carnitine [mitochondria] => docosanoylcarnitine [mitochondria] + L-carnitine [cytosol] | several | - | SLC22A9 or SLC22A1 or SLC25A20 or SLC25A29 or SLC22A4 | -
HMR 2703 | docosanoylcarnitine [mitochondria] + L-carnitine [cytosol] => docosanoylcarnitine [cytosol] + L-carnitine [mitochondria] | several | - | SLC22A9 or SLC22A1 or SLC25A20 or SLC25A29 or SLC22A4 | -
(reversible) | docosenoylcarnitine [cytosol] + L-carnitine [mitochondria] => docosenoylcarnitine [mitochondria] + L-carnitine [cytosol] | several | - | SLC22A9 or SLC22A1 or SLC25A20 or SLC25A29 or SLC22A4 | -
HMR 2706 | docosenoylcarnitine [mitochondria] + L-carnitine [cytosol] => docosenoylcarnitine [cytosol] + L-carnitine [mitochondria] | several | - | SLC22A9 or SLC22A1 or SLC25A20 or SLC25A29 or SLC22A4 | -
(reversible) | docosenoylcarnitine(11) [cytosol] + L-carnitine [mitochondria] => docosenoylcarnitine(11) [mitochondria] + L-carnitine [cytosol] | several | - | SLC22A9 or SLC22A1 or SLC25A20 or SLC25A29 or SLC22A4 | -
HMR 2709 | docosenoylcarnitine(11) [mitochondria] + L-carnitine [cytosol] => docosenoylcarnitine(11) [cytosol] + L-carnitine [mitochondria] | several | - | SLC22A9 or SLC22A1 or SLC25A20 or SLC25A29 or SLC22A4 | -
(reversible) | L-carnitine [mitochondria] + octadecatrienoylcarnitine [cytosol] => L-carnitine [cytosol] + octadecatrienoylcarnitine [mitochondria] | several | - | SLC22A9 or SLC22A1 or SLC25A20 or SLC25A29 or SLC22A4 | -
HMR 2712 | L-carnitine [cytosol] + octadecatrienoylcarnitine [mitochondria] => L-carnitine [mitochondria] + octadecatrienoylcarnitine [cytosol] | several | - | SLC22A9 or SLC22A1 or SLC25A20 or SLC25A29 or SLC22A4 | -
(reversible) | docosahexaenoylcarnitine [cytosol] + L-carnitine [mitochondria] => docosahexaenoylcarnitine [mitochondria] + L-carnitine [cytosol] | several | - | SLC22A9 or SLC22A1 or SLC25A20 or SLC25A29 or SLC22A4 | -
HMR 2731 | docosahexaenoylcarnitine [mitochondria] + L-carnitine [cytosol] => docosahexaenoylcarnitine [cytosol] + L-carnitine [mitochondria] | several | - | SLC22A9 or SLC22A1 or SLC25A20 or SLC25A29 or SLC22A4 | -
(reversible) | L-carnitine [mitochondria] + linoleic-carnitine [cytosol] => L-carnitine [cytosol] + linoleic-carnitine [mitochondria] | several | - | SLC22A9 or SLC22A1 or SLC25A20 or SLC25A29 or SLC22A4 | -
HMR_2744 | L-carnitine [cytosol] + linoleic-carnitine [mitochondria] => L-carnitine [mitochondria] + linoleic-carnitine [cytosol] | several | - | SLC22A9 or SLC22A1 or SLC25A20 or SLC25A29 or SLC22A4 | -
(reversible) | gamma-linolenoylcarnitine [cytosol] + L-carnitine [mitochondria] => gamma-linolenoylcarnitine [mitochondria] + L-carnitine [cytosol] | several | - | SLC22A9 or SLC22A1 or SLC25A20 or SLC25A29 or SLC22A4 | -
HMR_2748 | gamma-linolenoylcarnitine [mitochondria] + L-carnitine [cytosol] => gamma-linolenoylcarnitine [cytosol] + L-carnitine [mitochondria] | several | - | SLC22A9 or SLC22A1 or SLC25A20 or SLC25A29 or SLC22A4 | -
(reversible) | eicosatrienoylcarnitine [cytosol] + L-carnitine [mitochondria] => eicosatrienoylcarnitine [mitochondria] + L-carnitine [cytosol] | several | - | SLC22A9 or SLC22A1 or SLC25A20 or SLC25A29 or SLC22A4 | -
HMR 2753 | eicosatrienoylcarnitine [mitochondria] + L-carnitine [cytosol] => eicosatrienoylcarnitine [cytosol] + L-carnitine [mitochondria] | several | - | SLC22A9 or SLC22A1 or SLC25A20 or SLC25A29 or SLC22A4 | -
(reversible) | arachidonyl-carnitine [cytosol] + L-carnitine [mitochondria] => arachidonyl-carnitine [mitochondria] + L-carnitine [cytosol] | several | - | SLC22A9 or SLC22A1 or SLC25A20 or SLC25A29 or SLC22A4 | -
HMR 2757 | arachidonyl-carnitine [mitochondria] + L-carnitine [cytosol] => arachidonyl-carnitine [cytosol] + L-carnitine [mitochondria] | several | - | SLC22A9 or SLC22A1 or SLC25A20 or SLC25A29 or SLC22A4 | -
(reversible) | L-carnitine [mitochondria] + ocosatetraenoylcarnitine [cytosol] => L-carnitine [cytosol] + ocosatetraenoylcarnitine [mitochondria] | several | - | SLC22A9 or SLC22A1 or SLC25A20 or SLC25A29 or SLC22A4 | -
HMR 2760 | L-carnitine [cytosol] + ocosatetraenoylcarnitine [mitochondria] => L-carnitine [mitochondria] + ocosatetraenoylcarnitine [cytosol] | several | - | SLC22A9 or SLC22A1 or SLC25A20 or SLC25A29 or SLC22A4 | -
(reversible) | eicosadienoylcarnitine [cytosol] + L-carnitine [mitochondria] => eicosadienoylcarnitine [mitochondria] + L-carnitine [cytosol] | several | - | SLC22A9 or SLC22A1 or SLC25A20 or SLC25A29 or SLC22A4 | -
HMR 2769 | eicosadienoylcarnitine [mitochondria] + L-carnitine [cytosol] => eicosadienoylcarnitine [cytosol] + L-carnitine [mitochondria] | several | - | SLC22A9 or SLC22A1 or SLC25A20 or SLC25A29 or SLC22A4 | -
(arm) | (9E)-tetradecenoyl-CoA + L-carnitine => pmet_HMR_2613 | mitochondria | - | CRAT or CPT2 | -
(No1) | 7.215e-06 prot_P43155 [extracellular] + pmet_HMR_2613 [mitochondria] => CoA [mitochondria] + tetradecenoylcarnitine(5) [mitochondria] | several | - | CRAT | -
(reversible) (arm) | CoA + tetradecenoylcarnitine(5) => pmet_HMR_2613_REV | mitochondria | - | CRAT or CPT2 | -
(reversible) (No1) | 7.215e-06 prot_P43155 [extracellular] + pmet_HMR_2613_REV [mitochondria] => (9E)-tetradecenoyl-CoA [mitochondria] + L-carnitine [mitochondria] | several | - | CRAT | -
(arm) | (7Z)-tetradecenoyl-CoA + L-carnitine => pmet_HMR_2618 | mitochondria | - | CRAT or CPT2 | -
(No1) | 7.215e-06 prot_P43155 [extracellular] + pmet_HMR_2618 [mitochondria] => CoA [mitochondria] + tetradecenoylcarnitine(7) [mitochondria] | several | - | CRAT | -
(reversible) (arm) | CoA + tetradecenoylcarnitine(7) => pmet_HMR_2618_REV | mitochondria | - | CRAT or CPT2 | -
(reversible) (No1) | 7.215e-06 prot_P43155 [extracellular] + pmet_HMR_2618_REV [mitochondria] => (7Z)-tetradecenoyl-CoA [mitochondria] + L-carnitine [mitochondria] | several | - | CRAT | -
(arm) | 5-tetradecenoyl-CoA + L-carnitine => pmet_HMR_2622 | mitochondria | - | CRAT or CPT2 | -
(No1) | 7.215e-06 prot_P43155 [extracellular] + pmet_HMR_2622 [mitochondria] => CoA [mitochondria] + tetradecenoylcarnitine(9) [mitochondria] | several | - | CRAT | -
(reversible) (arm) | CoA + tetradecenoylcarnitine(9) => pmet_HMR_2622_REV | mitochondria | - | CRAT or CPT2 | -
(reversible) (No1) | 7.215e-06 prot_P43155 [extracellular] + pmet_HMR_2622_REV [mitochondria] => 5-tetradecenoyl-CoA [mitochondria] + L-carnitine [mitochondria] | several | - | CRAT | -
(arm) | 9-heptadecenoyl-CoA + L-carnitine => pmet_HMR_2653 | mitochondria | - | CRAT or CPT2 | -
(No1) | 7.215e-06 prot_P43155 [extracellular] + pmet_HMR_2653 [mitochondria] => CoA [mitochondria] + heptadecenoylcarnitine(8) [mitochondria] | several | - | CRAT | -
(reversible) (arm) | CoA + heptadecenoylcarnitine(8) => pmet_HMR_2653_REV | mitochondria | - | CRAT or CPT2 | -
(reversible) (No1) | 7.215e-06 prot_P43155 [extracellular] + pmet_HMR_2653_REV [mitochondria] => 9-heptadecenoyl-CoA [mitochondria] + L-carnitine [mitochondria] | several | - | CRAT | -
(arm) | (13Z)-octadecenoyl-CoA + L-carnitine => pmet_HMR_2659 | mitochondria | - | CRAT or CPT2 | -
(No1) | 7.215e-06 prot_P43155 [extracellular] + pmet_HMR_2659 [mitochondria] => CoA [mitochondria] + octadecenoylcarnitine(5) [mitochondria] | several | - | CRAT | -
(reversible) (arm) | CoA + octadecenoylcarnitine(5) => pmet_HMR_2659_REV | mitochondria | - | CRAT or CPT2 | -
(reversible) (No1) | 7.215e-06 prot_P43155 [extracellular] + pmet_HMR_2659_REV [mitochondria] => (13Z)-octadecenoyl-CoA [mitochondria] + L-carnitine [mitochondria] | several | - | CRAT | -
(arm) | (9E)-octadecenoyl-CoA + L-carnitine => pmet_HMR_2668 | mitochondria | - | CRAT or CPT2 | -
(No1) | 7.215e-06 prot_P43155 [extracellular] + pmet_HMR_2668 [mitochondria] => (9E)-octadecenoylcarnitine [mitochondria] + CoA [mitochondria] | several | - | CRAT | -
(reversible) (arm) | (9E)-octadecenoylcarnitine + CoA => pmet_HMR_2668_REV | mitochondria | - | CRAT or CPT2 | -
(reversible) (No1) | 7.215e-06 prot_P43155 [extracellular] + pmet_HMR_2668_REV [mitochondria] => (9E)-octadecenoyl-CoA [mitochondria] + L-carnitine [mitochondria] | several | - | CRAT | -
(arm) | (7Z)-octadecenoyl-CoA + L-carnitine => pmet_HMR_2671 | mitochondria | - | CRAT or CPT2 | -
(No1) | 7.215e-06 prot_P43155 [extracellular] + pmet_HMR_2671 [mitochondria] => CoA [mitochondria] + octadecenoylcarnitine(11) [mitochondria] | several | - | CRAT | -
(reversible) (arm) | CoA + octadecenoylcarnitine(11) => pmet_HMR_2671_REV | mitochondria | - | CRAT or CPT2 | -
(reversible) (No1) | 7.215e-06 prot_P43155 [extracellular] + pmet_HMR_2671_REV [mitochondria] => (7Z)-octadecenoyl-CoA [mitochondria] + L-carnitine [mitochondria] | several | - | CRAT | -
(arm) | (6Z,9Z)-octadecadienoyl-CoA + L-carnitine => pmet_HMR_2674 | mitochondria | - | CRAT or CPT2 | -
(No1) | 7.215e-06 prot_P43155 [extracellular] + pmet_HMR_2674 [mitochondria] => (6Z,9Z)-octadecadienoylcarnitine [mitochondria] + CoA [mitochondria] | several | - | CRAT | -
(reversible) (arm) | (6Z,9Z)-octadecadienoylcarnitine + CoA => pmet_HMR_2674_REV | mitochondria | - | CRAT or CPT2 | -
(reversible) (No1) | 7.215e-06 prot_P43155 [extracellular] + pmet_HMR_2674_REV [mitochondria] => (6Z,9Z)-octadecadienoyl-CoA [mitochondria] + L-carnitine [mitochondria] | several | - | CRAT | -
(arm) | (13Z)-eicosenoyl-CoA + L-carnitine => pmet_HMR_2683 | mitochondria | - | CRAT or CPT2 | -
(No1) | 7.215e-06 prot_P43155 [extracellular] + pmet_HMR_2683 [mitochondria] => CoA [mitochondria] + eicosenoylcarnitine(7) [mitochondria] | several | - | CRAT | -
(reversible) (arm) | CoA + eicosenoylcarnitine(7) => pmet_HMR_2683_REV | mitochondria | - | CRAT or CPT2 | -
(reversible) (No1) | 7.215e-06 prot_P43155 [extracellular] + pmet_HMR_2683_REV [mitochondria] => (13Z)-eicosenoyl-CoA [mitochondria] + L-carnitine [mitochondria] | several | - | CRAT | -
(arm) | (11Z)-eicosenoyl-CoA + L-carnitine => pmet_HMR_2686 | mitochondria | - | CRAT or CPT2 | -
(No1) | 7.215e-06 prot_P43155 [extracellular] + pmet_HMR_2686 [mitochondria] => CoA [mitochondria] + eicosenoylcarnitine(9) [mitochondria] | several | - | CRAT | -
(reversible) (arm) | CoA + eicosenoylcarnitine(9) => pmet_HMR_2686_REV | mitochondria | - | CRAT or CPT2 | -
(reversible) (No1) | 7.215e-06 prot_P43155 [extracellular] + pmet_HMR_2686_REV [mitochondria] => (11Z)-eicosenoyl-CoA [mitochondria] + L-carnitine [mitochondria] | several | - | CRAT | -
(arm) | 9-eicosenoyl-CoA + L-carnitine => pmet_HMR_2689 | mitochondria | - | CRAT or CPT2 | -
(No1) | 7.215e-06 prot_P43155 [extracellular] + pmet_HMR_2689 [mitochondria] => CoA [mitochondria] + eicosenoylcarnitine(11) [mitochondria] | several | - | CRAT | -
(reversible) (arm) | CoA + eicosenoylcarnitine(11) => pmet_HMR_2689_REV | mitochondria | - | CRAT or CPT2 | -
(reversible) (No1) | 7.215e-06 prot_P43155 [extracellular] + pmet_HMR_2689_REV [mitochondria] => 9-eicosenoyl-CoA [mitochondria] + L-carnitine [mitochondria] | several | - | CRAT | -
(arm) | (8Z,11Z)-eicosadienoyl-CoA + L-carnitine => pmet_HMR_2692 | mitochondria | - | CRAT or CPT2 | -
(No1) | 7.215e-06 prot_P43155 [extracellular] + pmet_HMR_2692 [mitochondria] => (8Z,11Z)-eicosadienoylcarnitine [mitochondria] + CoA [mitochondria] | several | - | CRAT | -
(reversible) (arm) | (8Z,11Z)-eicosadienoylcarnitine + CoA => pmet_HMR_2692_REV | mitochondria | - | CRAT or CPT2 | -
(reversible) (No1) | 7.215e-06 prot_P43155 [extracellular] + pmet_HMR_2692_REV [mitochondria] => (8Z,11Z)-eicosadienoyl-CoA [mitochondria] + L-carnitine [mitochondria] | several | - | CRAT | -
(arm) | (5Z,8Z,11Z)-eicosatrienoyl-CoA + L-carnitine => pmet_HMR_2697 | mitochondria | - | CRAT or CPT2 | -
(No1) | 7.215e-06 prot_P43155 [extracellular] + pmet_HMR_2697 [mitochondria] => (5Z,8Z,11Z)-eicosatrienoylcarnitine [mitochondria] + CoA [mitochondria] | several | - | CRAT | -
(reversible) (arm) | (5Z,8Z,11Z)-eicosatrienoylcarnitine + CoA => pmet_HMR_2697_REV | mitochondria | - | CRAT or CPT2 | -
(reversible) (No1) | 7.215e-06 prot_P43155 [extracellular] + pmet_HMR_2697_REV [mitochondria] => (5Z,8Z,11Z)-eicosatrienoyl-CoA [mitochondria] + L-carnitine [mitochondria] | several | - | CRAT | -
(arm) | (13Z)-docosenoyl-CoA + L-carnitine => pmet_HMR_2707 | mitochondria | - | CRAT or CPT2 | -
(No1) | 7.215e-06 prot_P43155 [extracellular] + pmet_HMR_2707 [mitochondria] => CoA [mitochondria] + docosenoylcarnitine [mitochondria] | several | - | CRAT | -
(reversible) (arm) | CoA + docosenoylcarnitine => pmet_HMR_2707_REV | mitochondria | - | CRAT or CPT2 | -
(reversible) (No1) | 7.215e-06 prot_P43155 [extracellular] + pmet_HMR_2707_REV [mitochondria] => (13Z)-docosenoyl-CoA [mitochondria] + L-carnitine [mitochondria] | several | - | CRAT | -
(arm) | (11Z)-docosenoyl-CoA + L-carnitine => pmet_HMR_2710 | mitochondria | - | CRAT or CPT2 | -
(No1) | 7.215e-06 prot_P43155 [extracellular] + pmet_HMR_2710 [mitochondria] => CoA [mitochondria] + docosenoylcarnitine(11) [mitochondria] | several | - | CRAT | -
(reversible) (arm) | CoA + docosenoylcarnitine(11) => pmet_HMR_2710_REV | mitochondria | - | CRAT or CPT2 | -
(reversible) (No1) | 7.215e-06 prot_P43155 [extracellular] + pmet_HMR_2710_REV [mitochondria] => (11Z)-docosenoyl-CoA [mitochondria] + L-carnitine [mitochondria] | several | - | CRAT | -
(arm) | (6Z,9Z,12Z,15Z)-octadecatetraenoyl-CoA + L-carnitine => pmet_HMR_2716 | mitochondria | - | CRAT or CPT2 | -
(No1) | 7.215e-06 prot_P43155 [extracellular] + pmet_HMR_2716 [mitochondria] => (6Z,9Z,12Z,15Z)-octadecatetraenoylcarnitine [mitochondria] + CoA [mitochondria] | several | - | CRAT | -
(reversible) (arm) | (6Z,9Z,12Z,15Z)-octadecatetraenoylcarnitine + CoA => pmet_HMR_2716_REV | mitochondria | - | CRAT or CPT2 | -
(reversible) (No1) | 7.215e-06 prot_P43155 [extracellular] + pmet_HMR_2716_REV [mitochondria] => (6Z,9Z,12Z,15Z)-octadecatetraenoyl-CoA [mitochondria] + L-carnitine [mitochondria] | several | - | CRAT | -
(arm) | (8Z,11Z,14Z,17Z)-eicosatetraenoyl-CoA + L-carnitine => pmet_HMR_2719 | mitochondria | - | CRAT or CPT2 | -
(No1) | 7.215e-06 prot_P43155 [extracellular] + pmet_HMR_2719 [mitochondria] => (8Z,11Z,14Z,17Z)-eicosatetraenoylcarnitine [mitochondria] + CoA [mitochondria] | several | - | CRAT | -
(reversible) (arm) | (8Z,11Z,14Z,17Z)-eicosatetraenoylcarnitine + CoA => pmet_HMR_2719_REV | mitochondria | - | CRAT or CPT2 | -
(reversible) (No1) | 7.215e-06 prot_P43155 [extracellular] + pmet_HMR_2719_REV [mitochondria] => (8Z,11Z,14Z,17Z)-eicosatetraenoyl-CoA [mitochondria] + L-carnitine [mitochondria] | several | - | CRAT | -
(arm) | (5Z,8Z,11Z,14Z,17Z)-eicosapentaenoyl-CoA + L-carnitine => pmet_HMR_2724 | mitochondria | - | CRAT or CPT2 | -
(No1) | 7.215e-06 prot_P43155 [extracellular] + pmet_HMR_2724 [mitochondria] => (5Z,8Z,11Z,14Z,17Z)-eicosapentaenoylcarnitine [mitochondria] + CoA [mitochondria] | several | - | CRAT | -